# 2-Oxocarboxylic acid metabolism - Roseobacter ponti
KEGG pathway rpon01210
Organism: Roseobacter ponti (Prokaryotes > Bacteria > Alphaproteobacteria > Roseobacter)
Genes are placed on KEGG's reference pathway by orthology. The organism may not use every step.
Class: Pathway map

## Valine/isoleucine biosynthesis, pyruvate => valine / 2-oxobutanoate => isoleucine (module M00019, complete in this genome)
1) Pyruvate => (S)-2-Acetolactate. (S)-2-Acetolactate + CO2 <=> 2 Pyruvate (R00226, EC 2.2.1.6). Catalysed by acetolactate synthase I/II/III large subunit: G3256_09685, G3256_14925, G3256_15065; acetolactate synthase I/III small subunit: ilvN (G3256_09690).
2) (S)-2-Acetolactate <=> 3-Hydroxy-3-methyl-2-oxobutanoic acid (R05071, EC 1.1.1.86). Catalysed by ketol-acid reductoisomerase: ilvC (G3256_12995).
3) 3-Hydroxy-3-methyl-2-oxobutanoic acid => (R)-2,3-Dihydroxy-3-methylbutanoate. (R)-2,3-Dihydroxy-3-methylbutanoate + NADP+ <=> 3-Hydroxy-3-methyl-2-oxobutanoic acid + NADPH + H+ (R04440, EC 1.1.1.86). Catalysed by ketol-acid reductoisomerase: ilvC.
Alternative to steps 2-3: (S)-2-Acetolactate => (R)-2,3-Dihydroxy-3-methylbutanoate. (R)-2,3-Dihydroxy-3-methylbutanoate + NADP+ <=> (S)-2-Acetolactate + NADPH + H+ (R04439, EC 1.1.1.86). Catalysed by ketol-acid reductoisomerase: ilvC.
4) (R)-2,3-Dihydroxy-3-methylbutanoate => 3-Methyl-2-oxobutanoic acid. (R)-2,3-Dihydroxy-3-methylbutanoate <=> 3-Methyl-2-oxobutanoic acid + H2O (R04441, EC 4.2.1.9). Catalysed by dihydroxy-acid dehydratase: ilvD (G3256_00955).
5) 3-Methyl-2-oxobutanoic acid <=> L-Valine. L-Valine + 2-Oxoglutarate <=> 3-Methyl-2-oxobutanoic acid + L-Glutamate (R01214, EC 2.6.1.42). Catalysed by branched-chain amino acid aminotransferase: G3256_15175, G3256_17930, G3256_18130.
6) New starting compound: 2-Oxobutanoate => (S)-2-Aceto-2-hydroxybutanoate. Pyruvate + 2-Oxobutanoate <=> (S)-2-Aceto-2-hydroxybutanoate + CO2 (R08648, EC 2.2.1.6). Catalysed by acetolactate synthase I/II/III large subunit: G3256_09685, G3256_14925, G3256_15065; acetolactate synthase I/III small subunit: ilvN.
7) (S)-2-Aceto-2-hydroxybutanoate <=> (R)-3-Hydroxy-3-methyl-2-oxopentanoate (R05069, EC 1.1.1.86). Catalysed by ketol-acid reductoisomerase: ilvC.
8) (R)-3-Hydroxy-3-methyl-2-oxopentanoate => (R)-2,3-Dihydroxy-3-methylpentanoate. (R)-2,3-Dihydroxy-3-methylpentanoate + NADP+ <=> (R)-3-Hydroxy-3-methyl-2-oxopentanoate + NADPH + H+ (R05068, EC 1.1.1.86). Catalysed by ketol-acid reductoisomerase: ilvC.
9) (R)-2,3-Dihydroxy-3-methylpentanoate => (S)-3-Methyl-2-oxopentanoic acid. (R)-2,3-Dihydroxy-3-methylpentanoate <=> (S)-3-Methyl-2-oxopentanoic acid + H2O (R05070, EC 4.2.1.9). Catalysed by dihydroxy-acid dehydratase: ilvD.
10) (S)-3-Methyl-2-oxopentanoic acid <=> L-Isoleucine. L-Isoleucine + 2-Oxoglutarate <=> (S)-3-Methyl-2-oxopentanoic acid + L-Glutamate (R02199, EC 2.6.1.42). Catalysed by branched-chain amino acid aminotransferase: G3256_15175, G3256_17930, G3256_18130.

## Citrate cycle, first carbon oxidation, oxaloacetate => 2-oxoglutarate (module M00010, complete in this genome)
1) Oxaloacetate + Acetyl-CoA => Citrate. Citrate + CoA <=> Acetyl-CoA + H2O + Oxaloacetate (R00351, EC 2.3.3.1). Catalysed by citrate synthase: gltA (G3256_06985).
2) Citrate => Isocitrate. Citrate <=> cis-Aconitate + H2O (R01325, EC 4.2.1.3). Catalysed by aconitate hydratase: acnA (G3256_10400). Then: Isocitrate <=> cis-Aconitate + H2O (R01900, EC 4.2.1.3). Catalysed by aconitate hydratase: acnA. Alternatively: Citrate <=> Isocitrate (R01324, EC 4.2.1.3). Catalysed by aconitate hydratase: acnA.
3) Isocitrate => 2-Oxoglutarate. Isocitrate + NADP+ <=> Oxalosuccinate + NADPH + H+ (R01899, EC 1.1.1.42). Catalysed by isocitrate dehydrogenase: G3256_08870, G3256_12260. Then: Oxalosuccinate <=> 2-Oxoglutarate + CO2 (R00268, EC 1.1.1.42). Catalysed by isocitrate dehydrogenase: G3256_08870, G3256_12260. Alternatively: Isocitrate + NADP+ <=> 2-Oxoglutarate + CO2 + NADPH + H+ (R00267, EC 1.1.1.42). Catalysed by isocitrate dehydrogenase: G3256_08870, G3256_12260.

## Ornithine biosynthesis, glutamate => ornithine (module M00028, complete in this genome)
1) L-Glutamate => N-Acetyl-L-glutamate. Acetyl-CoA + L-Glutamate <=> CoA + N-Acetyl-L-glutamate (R00259, EC 2.3.1.1). Catalysed by glutamate N-acetyltransferase / amino-acid N-acetyltransferase: argJ (G3256_00610); N-acetylglutamate synthase: G3256_17280.
2) N-Acetyl-L-glutamate => N-Acetyl-L-glutamate 5-phosphate. ATP + N-Acetyl-L-glutamate <=> ADP + N-Acetyl-L-glutamate 5-phosphate (R02649, EC 2.7.2.8). Catalysed by acetylglutamate kinase: argB (G3256_03145).
3) N-Acetyl-L-glutamate 5-phosphate => N-Acetyl-L-glutamate 5-semialdehyde. N-Acetyl-L-glutamate 5-semialdehyde + Orthophosphate + NADP+ <=> N-Acetyl-L-glutamate 5-phosphate + NADPH + H+ (R03443, EC 1.2.1.38). Catalysed by N-acetyl-gamma-glutamyl-phosphate reductase: G3256_06945.
4) N-Acetyl-L-glutamate 5-semialdehyde => N-Acetylornithine. N-Acetylornithine + 2-Oxoglutarate <=> N-Acetyl-L-glutamate 5-semialdehyde + L-Glutamate (R02283, EC 2.6.1.11). Catalysed by acetylornithine/N-succinyldiaminopimelate aminotransferase: G3256_15050.
5) N-Acetylornithine => L-Ornithine. N-Acetylornithine + H2O <=> Acetate + L-Ornithine (R00669, EC 3.5.1.16). Catalysed by acetylornithine deacetylase: argE (G3256_06475). Alternatively: N-Acetylornithine + L-Glutamate <=> L-Ornithine + N-Acetyl-L-glutamate (R02282, EC 2.3.1.35). Catalysed by glutamate N-acetyltransferase / amino-acid N-acetyltransferase: argJ.

## Leucine biosynthesis, 2-oxoisovalerate => 2-oxoisocaproate (module M00432, complete in this genome)
1) 3-Methyl-2-oxobutanoic acid + Acetyl-CoA => alpha-Isopropylmalate. alpha-Isopropylmalate + CoA <=> Acetyl-CoA + 3-Methyl-2-oxobutanoic acid + H2O (R01213, EC 2.3.3.13). Catalysed by 2-isopropylmalate synthase: G3256_02175, G3256_07140.
2) alpha-Isopropylmalate => (2R,3S)-3-Isopropylmalate. alpha-Isopropylmalate <=> 2-Isopropylmaleate + H2O (R03968, EC 4.2.1.33). Catalysed by 3-isopropylmalate/(R)-2-methylmalate dehydratase large subunit: leuC (G3256_17520); 3-isopropylmalate/(R)-2-methylmalate dehydratase small subunit: leuD (G3256_17540). Then: (2R,3S)-3-Isopropylmalate <=> 2-Isopropylmaleate + H2O (R04001, EC 4.2.1.33). Catalysed by 3-isopropylmalate/(R)-2-methylmalate dehydratase large subunit: leuC; 3-isopropylmalate/(R)-2-methylmalate dehydratase small subunit: leuD.
3) (2R,3S)-3-Isopropylmalate => 4-Methyl-2-oxopentanoate. (2R,3S)-3-Isopropylmalate + NAD+ <=> (2S)-2-Isopropyl-3-oxosuccinate + NADH + H+ (R04426, EC 1.1.1.85). Catalysed by 3-isopropylmalate dehydrogenase: G3256_03955, leuB (G3256_17560). Then: 4-Methyl-2-oxopentanoate + CO2 <=> (2S)-2-Isopropyl-3-oxosuccinate (R01652). Non-enzymatic.

## Isoleucine biosynthesis, pyruvate => 2-oxobutanoate (module M00535, partly present)
1) Pyruvate => (R)-2-Methylmalate. Reaction R07399. No gene is listed for this step.
2) (R)-2-Methylmalate => 2-Methylmaleate. (R)-2-Methylmalate <=> 2-Methylmaleate + H2O (R03896, EC 4.2.1.35). Catalysed by 3-isopropylmalate/(R)-2-methylmalate dehydratase large subunit: leuC; 3-isopropylmalate/(R)-2-methylmalate dehydratase small subunit: leuD.
3) 2-Methylmaleate => D-erythro-3-Methylmalate. 2-Methylmaleate + H2O <=> D-erythro-3-Methylmalate (R03898, EC 4.2.1.35). Catalysed by 3-isopropylmalate/(R)-2-methylmalate dehydratase large subunit: leuC; 3-isopropylmalate/(R)-2-methylmalate dehydratase small subunit: leuD.
4) D-erythro-3-Methylmalate => 2-Oxobutanoate. 2-Oxobutanoate + CO2 + NADH + H+ <=> D-erythro-3-Methylmalate + NAD+ (R00994, EC 1.1.1.85). Catalysed by 3-isopropylmalate dehydrogenase: G3256_03955, leuB.

## Further reactions
L-Aspartate => 4-Phospho-L-aspartate. ATP + L-Aspartate <=> ADP + 4-Phospho-L-aspartate (R00480, EC 2.7.2.4). Catalysed by aspartate kinase: G3256_05160.
4-Phospho-L-aspartate => L-Aspartate 4-semialdehyde. L-Aspartate 4-semialdehyde + Orthophosphate + NADP+ <=> 4-Phospho-L-aspartate + NADPH + H+ (R02291, EC 1.2.1.11). Catalysed by aspartate-semialdehyde dehydrogenase: G3256_01105.
Links 2-Oxoglutarate + L-Phenylalanine and L-Glutamate + Phenylpyruvate. L-Phenylalanine + 2-Oxoglutarate <=> Phenylpyruvate + L-Glutamate (R00694, EC 2.6.1.1). Catalysed by aspartate aminotransferase: G3256_13470; aspartate aminotransferase: G3256_17375.
Links 2-Oxoglutarate + L-Tyrosine and L-Glutamate + 3-(4-Hydroxyphenyl)pyruvate. L-Tyrosine + 2-Oxoglutarate <=> 3-(4-Hydroxyphenyl)pyruvate + L-Glutamate (R00734, EC 2.6.1.1). Catalysed by aspartate aminotransferase: G3256_13470; aspartate aminotransferase: G3256_17375.
2-Oxoglutarate => Succinyl-CoA. 2-Oxoglutarate + CoA + NAD+ <=> Succinyl-CoA + CO2 + NADH + H+ (R08549, EC 1.2.1.105). Catalysed by 2-oxoglutarate dehydrogenase E1 component: G3256_15425; dihydrolipoyl dehydrogenase: lpdA (G3256_10060), lpdA (G3256_15450); 2-oxoglutarate dehydrogenase E2 component (dihydrolipoamide succinyltransferase): odhB (G3256_15430).
2-Oxoadipate => Glutaryl-CoA. 2-Oxoadipate + CoA + NAD+ <=> Glutaryl-CoA + CO2 + NADH + H+ (R01933, EC 1.2.1.-). Catalysed by dihydrolipoyl dehydrogenase: lpdA; 2-oxoglutarate dehydrogenase E2 component (dihydrolipoamide succinyltransferase): odhB.
Pyruvate => Acetyl-CoA. Pyruvate + CoA + NAD+ <=> Acetyl-CoA + CO2 + NADH + H+ (R00209, EC 1.2.1.104). Catalysed by pyruvate dehydrogenase E1 component subunit alpha: pdhA (G3256_10130); pyruvate dehydrogenase E1 component subunit beta: G3256_10135; dihydrolipoyl dehydrogenase: lpdA; pyruvate dehydrogenase E2 component (dihydrolipoyllysine-residue acetyltransferase): G3256_10140.
3-Methyl-2-oxobutanoic acid => 2-Methylpropanoyl-CoA. 3-Methyl-2-oxobutanoic acid + CoA + NAD+ <=> 2-Methylpropanoyl-CoA + CO2 + NADH + H+ (R01210, EC 1.2.1.25). Catalysed by dihydrolipoyl dehydrogenase: lpdA.
2-Oxobutanoate <=> (S)-2-Aminobutanoate. (S)-2-Aminobutanoate + 2-Oxoglutarate <=> 2-Oxobutanoate + L-Glutamate (R10991, EC 2.6.1.42). Catalysed by branched-chain amino acid aminotransferase: G3256_15175, G3256_17930, G3256_18130.
(S)-3-Methyl-2-oxopentanoic acid => (S)-2-Methylbutanoyl-CoA. (S)-3-Methyl-2-oxopentanoic acid + CoA + NAD+ <=> (S)-2-Methylbutanoyl-CoA + CO2 + NADH + H+ (R03171, EC 1.2.1.25). Catalysed by dihydrolipoyl dehydrogenase: lpdA.
Oxaloacetate <=> L-Aspartate. L-Aspartate + 2-Oxoglutarate <=> Oxaloacetate + L-Glutamate (R00355, EC 2.6.1.1). Catalysed by aspartate aminotransferase: G3256_13470; aspartate aminotransferase: G3256_17375.
alpha-Isopropylmalate => (2R,3S)-3-Isopropylmalate. (2R,3S)-3-Isopropylmalate <=> alpha-Isopropylmalate (R10170, EC 4.2.1.33). Catalysed by 3-isopropylmalate/(R)-2-methylmalate dehydratase large subunit: leuC; 3-isopropylmalate/(R)-2-methylmalate dehydratase small subunit: leuD.
(2R,3S)-3-Isopropylmalate => 4-Methyl-2-oxopentanoate. (2R,3S)-3-Isopropylmalate + NAD+ <=> 4-Methyl-2-oxopentanoate + CO2 + NADH + H+ (R10052, EC 1.1.1.85). Catalysed by 3-isopropylmalate dehydrogenase: G3256_03955, leuB.
4-Methyl-2-oxopentanoate <=> L-Leucine. L-Leucine + 2-Oxoglutarate <=> 4-Methyl-2-oxopentanoate + L-Glutamate (R01090, EC 2.6.1.42). Catalysed by branched-chain amino acid aminotransferase: G3256_15175, G3256_17930, G3256_18130.
4-Methyl-2-oxopentanoate => 3-Methylbutanoyl-CoA. 4-Methyl-2-oxopentanoate + CoA + NAD+ <=> 3-Methylbutanoyl-CoA + CO2 + NADH + H+ (R01651, EC 1.2.1.25). Catalysed by dihydrolipoyl dehydrogenase: lpdA.
L-Alanine <=> Pyruvate. L-Alanine + Glyoxylate <=> Pyruvate + Glycine (R00369, EC 2.6.1.44). Catalysed by alanine-glyoxylate transaminase / serine-glyoxylate transaminase / serine-pyruvate transaminase: G3256_05350, G3256_11515, G3256_12550.
2-(2'-Methylthio)ethylmalic acid <=> 3-(2'-Methylthio)ethylmalic acid (R08620, EC 4.2.1.170). Catalysed by 3-isopropylmalate/(R)-2-methylmalate dehydratase large subunit: leuC.
Links 2-Oxo-5-methylthiopentanoic acid and Homomethionine. 2-Oxo-5-methylthiopentanoic acid + L-Amino acid <=> Homomethionine + 2-Oxo acid (R08622, EC 2.6.1.-). Catalysed by branched-chain amino acid aminotransferase: G3256_15175, G3256_17930, G3256_18130.
2-(3'-Methylthio)propylmalic acid <=> 3-(3'-Methylthio)propylmalic acid (R08624, EC 4.2.1.170). Catalysed by 3-isopropylmalate/(R)-2-methylmalate dehydratase large subunit: leuC.
Links 2-Oxo-6-methylthiohexanoic acid and Dihomomethionine. 2-Oxo-6-methylthiohexanoic acid + L-Amino acid <=> Dihomomethionine + 2-Oxo acid (R08626, EC 2.6.1.-). Catalysed by branched-chain amino acid aminotransferase: G3256_15175, G3256_17930, G3256_18130.
2-(4'-Methylthio)butylmalic acid <=> 3-(4'-Methylthio)butylmalic acid (R08628, EC 4.2.1.170). Catalysed by 3-isopropylmalate/(R)-2-methylmalate dehydratase large subunit: leuC.
2-(5'-Methylthio)pentylmalic acid <=> 3-(5'-Methylthio)pentylmalic acid (R08634, EC 4.2.1.170). Catalysed by 3-isopropylmalate/(R)-2-methylmalate dehydratase large subunit: leuC.
2-(6'-Methylthio)hexylmalic acid <=> 3-(6'-Methylthio)hexylmalic acid (R08641, EC 4.2.1.170). Catalysed by 3-isopropylmalate/(R)-2-methylmalate dehydratase large subunit: leuC.
2-(7'-Methylthio)heptylmalic acid <=> 3-(7'-Methylthio)heptylmalic acid (R08645, EC 4.2.1.170). Catalysed by 3-isopropylmalate/(R)-2-methylmalate dehydratase large subunit: leuC.

## Modules complete in this genome
Valine/isoleucine biosynthesis, pyruvate => valine / 2-oxobutanoate => isoleucine (M00019)
Ornithine biosynthesis, glutamate => ornithine (M00028)
Citrate cycle, first carbon oxidation, oxaloacetate => 2-oxoglutarate (M00010)
Citrate cycle, second carbon oxidation, 2-oxoglutarate => oxaloacetate (M00011)
Leucine biosynthesis, 2-oxoisovalerate => 2-oxoisocaproate (M00432)
Pyruvate oxidation, pyruvate => acetyl-CoA (M00307)
